A KEGG organism pathway
Organism: Mycoplasmopsis agalactiae 5632 (Prokaryotes > Bacteria > Mycoplasmatota > Mycoplasmopsis)
Genes are placed on KEGG's reference pathway by orthology. The organism may not use every step.

Reactions:
* D-Glucose 1-phosphate <=> UDP-glucose. UTP + D-Glucose 1-phosphate <=> Diphosphate + UDP-glucose (R00289, EC 2.7.7.9). Catalysed by UTP--glucose-1-phosphate uridylyltransferase: gtaB (MAGa4810).

Other genes on the map:
* MAGa5120: Phosphomannomutase [K01835, K01840; EC 5.4.2.2, 5.4.2.8]

This pathway is O-Antigen nucleotide sugar biosynthesis - Mycoplasmopsis agalactiae 5632.
KEGG pathway mal00541
Class: Metabolism > Glycan biosynthesis and metabolism
